Valine, Leucine, and Isoleucine Metabolism in Komagataella phaffii GS115
Subsystem of iFS670 (fjsaitua/RY-dFBA), a genome-scale metabolic model of Komagataella phaffii GS115. It holds 19 reactions and 8 genes.

1. 2-aceto-2-hydroxybutanoate synthase, mitochondrial (ACHBSm), EC 2.2.1.6
   H+ + 2-Oxobutanoate + Pyruvate => CO2 + (S)-2-Aceto-2-hydroxybutanoate  (mitochondrion)
   Genes: PAS_chr4_0228 and PAS_chr2-1_0864

2. ketol-acid reductoisomerase 2-Aceto-2-hydroxybutanoate, mitochondrial (KARA2im), EC 1.1.1.86
   H+ + (S)-2-Aceto-2-hydroxybutanoate + NADPH => NADP+ + (R)-2,3-Dihydroxy-3-methylpentanoate  (mitochondrion)
   Genes: PAS_chr1-1_0432

3. dihydroxy-acid dehydratase 2,3-dihydroxy-3-methylpentanoate, mitochondrial (DHAD2m), EC 4.2.1.9
   (R)-2,3-Dihydroxy-3-methylpentanoate => H2O + (S)-3-Methyl-2-oxopentanoate  (mitochondrion)
   Genes: PAS_chr1-4_0458

4. isoleucine transaminase, mitochondrial (ILETAm), EC 2.6.1.42
   2-Oxoglutarate + L-Isoleucine <=> (S)-3-Methyl-2-oxopentanoate + L-Glutamate  (mitochondrion)
   Genes: PAS_chr4_0248

5. leucine transaminase, mitochondrial (LEUTAm), EC 2.6.1.42, 2.6.1.6, 2.6.1.67
   2-Oxoglutarate + L-Leucine <=> L-Glutamate + 4-Methyl-2-oxopentanoate  (mitochondrion)
   Genes: PAS_chr4_0248

6. acetolactate synthase, mitochondrial (ACLSm), EC 2.2.1.6
   H+ + 2 Pyruvate => CO2 + (S)-2-Acetolactate  (mitochondrion)
   Genes: PAS_chr4_0228 and PAS_chr2-1_0864

7. acetohydroxy acid isomeroreductase, mitochondrial (KARA1im), EC 1.1.1.383, 1.1.1.86
   H+ + (S)-2-Acetolactate + NADPH => NADP+ + (R)-2,3-Dihydroxy-3-methylbutanoate  (mitochondrion)
   Genes: PAS_chr1-1_0432

8. dihydroxy-acid dehydratase 2,3-dihydroxy-3-methylbutanoate, mitochondrial (DHAD1m), EC 4.2.1.9
   (R)-2,3-Dihydroxy-3-methylbutanoate => H2O + 3-Methyl-2-oxobutanoate  (mitochondrion)
   Genes: PAS_chr1-4_0458

9. 2-isopropylmalate synthase, mitochondrial (IPPSm), EC 2.3.3.13
   H2O + 3-Methyl-2-oxobutanoate + Acetyl-CoA => H+ + 3-Carboxy-3-hydroxy-4-methylpentanoate + CoA  (mitochondrion)
   Genes: PAS_chr2-1_0415

10. isoleucine transaminase (ILETA), EC 2.6.1.42
   2-Oxoglutarate + L-Isoleucine <=> (S)-3-Methyl-2-oxopentanoate + L-Glutamate  (cytoplasm)
   Genes: PAS_chr4_0248

11. leucine transaminase (LEUTA), EC 2.6.1.42, 2.6.1.6, 2.6.1.67
   2-Oxoglutarate + L-Leucine <=> 4-Methyl-2-oxopentanoate + L-Glutamate  (cytoplasm)
   Genes: PAS_chr4_0248

12. valine transaminase (VALTA), EC 2.6.1.42, 2.6.1.6
   2-Oxoglutarate + L-Valine <=> 3-Methyl-2-oxobutanoate + L-Glutamate  (cytoplasm)
   Genes: PAS_chr4_0248

13. 2-isopropylmalate synthase (IPPS), EC 2.3.3.13
   H2O + 3-Methyl-2-oxobutanoate + Acetyl-CoA => H+ + 3-Carboxy-3-hydroxy-4-methylpentanoate + CoA  (cytoplasm)
   Genes: PAS_chr2-1_0415

14. 2-isopropylmalate hydratase (IPPMIb), EC 4.2.1.33
   H2O + 2-Isopropylmaleate <=> 3-Carboxy-3-hydroxy-4-methylpentanoate  (cytoplasm)
   Genes: PAS_chr2-1_0368

15. 3-isopropylmalate dehydrogenase (IPMD), EC 1.1.1.85
   3-Carboxy-2-hydroxy-4-methylpentanoate + NAD+ => H+ + NADH + 3-Carboxy-4-methyl-2-oxopentanoate  (cytoplasm)
   Genes: PAS_chr3_0039

16. 2-Oxo-4-methyl-3-carboxypentanoate decarboxylation (OMCDC), EC 1.1.1.85
   H+ + 3-Carboxy-4-methyl-2-oxopentanoate => CO2 + 4-Methyl-2-oxopentanoate  (cytoplasm)
   Genes: PAS_chr4_0248

17. 3-isopropylmalate dehydratase (IPPMIa), EC 4.2.1.33
   3-Carboxy-2-hydroxy-4-methylpentanoate <=> H2O + 2-Isopropylmaleate  (cytoplasm)
   Genes: PAS_chr2-1_0368

18. 2-oxo-4-methyl-3-carboxypentanoate decarboxylation (OMCDCm), EC 1.1.1.85
   H+ + 3-Carboxy-4-methyl-2-oxopentanoate => CO2 + 4-Methyl-2-oxopentanoate  (mitochondrion)
   Genes: PAS_chr4_0248

19. valine transaminase, mitochondiral (VALTAim), EC 2.6.1.42, 2.6.1.6
   2-Oxoglutarate + L-Valine => 3-Methyl-2-oxobutanoate + L-Glutamate  (mitochondrion)
   Genes: PAS_chr4_0248